One subsystem of 28133.90 (emmamglass/PATHGENN), a genome-scale metabolic model of Prevotella nigrescens: 3 reactions and 3 genes.
The model file names no subsystems; reactions are grouped by the subsystem or pathway that their identifiers have in BiGG, VMH, KEGG or MetaCyc, so a group may be only a fragment of its pathway.
Gene identifiers with a prefix, such as pit:PIN17_A0745, appear to be sequence matches in KEGG and can belong to other species.

1. ATP:propanoate phosphotransferase, EC 2.7.2.1, 2.7.2.15
   Propionate + ATP <=> ADP + Propionyl phosphate  (cytosol)
   Genes: pit:PIN17_A0745

2. PTAALT-RXN, EC 2.3.1.-, 2.3.1.222, 2.3.1.8
   Phosphate + Propionyl-CoA <=> Propionyl phosphate + CoA  (cytosol)
   Genes: pit:PIN17_A0746

3. 2-Oxobutanoate formate lyase, EC 2.3.1.-, 2.3.1.54
   CoA + 2-Oxobutyrate <=> Formate + Propionyl-CoA  (cytosol)
   Genes: pit:PIN17_0386

Subsystem: Propanoate metabolism